Oxidative Phosphorylation in Snodgrassella alvi wkB2
Subsystem of Snodgrassella_alvi_wkB2GF (mSoraya/microbial_interactions), a genome-scale metabolic model of Snodgrassella alvi wkB2. It holds 31 reactions and 35 genes.
The model file names no subsystems; reactions are grouped by the subsystem or pathway that their identifiers have in BiGG, VMH, KEGG or MetaCyc, so a group may be only a fragment of its pathway.

reaction | equation | compartment | EC | gene rule | PMID
ATPS4rpp: ATP synthase (four protons for one ATP) (periplasm) | ADP [cytosol] + Phosphate [cytosol] + 4 H+ [periplasm] → ATP [cytosol] + 3 H+ [cytosol] + H2O [cytosol] | several | 3.6.3.14 | SALWKB2_RS10435 [WP_025331621_1] and atpD [WP_025331622_1] and atpG [WP_025331623_1] and atpA [WP_025331624_1] and SALWKB2_RS10455 [WP_025331625_1] and SALWKB2_RS10460 [WP_025331626_1] and atpE [WP_025331627_1] and atpB [WP_025331628_1] | -
CYTBD: Cytochrome oxidase bd (ubiquinol-8: 2 protons) | 2 H+ [cytosol] + 0.5 O2 [cytosol] + Ubiquinol-8 [cytosol] → H2O [cytosol] + Ubiquinone-8 [cytosol] + 2 H+ [extracellular space] | several | - | SALWKB2_RS03345 [WP_025330272_1] and cydB [WP_025330273_1] | -
CYTBDpp: Cytochrome oxidase bd (ubiquinol-8: 2 protons) (periplasm) | 2 H+ [cytosol] + 0.5 O2 [cytosol] + Ubiquinol-8 [cytosol] → H2O [cytosol] + Ubiquinone-8 [cytosol] + 2 H+ [periplasm] | several | - | SALWKB2_RS03345 [WP_025330272_1] and cydB [WP_025330273_1] | -
CYTBO3: Cytochrome oxidase bo3 (ubiquinol-8: 2.5 protons) | 2.5 H+ [cytosol] + 0.5 O2 [cytosol] + Ubiquinol-8 [cytosol] → H2O [cytosol] + Ubiquinone-8 [cytosol] + 2.5 H+ [extracellular space] | several | - | cyoD [WP_025330405_1] and SALWKB2_RS04070 [WP_025330406_1] and cyoB [WP_025330407_1] and cyoA [WP_025330408_1] | -
CYTBO3_4pp: Cytochrome oxidase bo3 (ubiquinol-8: 4 protons) (periplasm) | 4 H+ [cytosol] + 0.5 O2 [cytosol] + Ubiquinol-8 [cytosol] → H2O [cytosol] + Ubiquinone-8 [cytosol] + 4 H+ [periplasm] | several | - | cyoD [WP_025330405_1] and SALWKB2_RS04070 [WP_025330406_1] and cyoB [WP_025330407_1] and cyoA [WP_025330408_1] | -
FDH2: Formate dehydrogenase (quinone-8: 2 protons) | Formate [cytosol] + 3 H+ [cytosol] + Ubiquinone-8 [cytosol] → CO2 [cytosol] + Ubiquinol-8 [cytosol] + 2 H+ [extracellular space] | several | 1.2.2.1 | fdxH [WP_025330239_1] and SALWKB2_RS03170 [WP_025330240_1] and fdnG [WP_080690436_1] | -
FDH4pp: Formate dehydrogenase (quinone-8) (periplasm) | 2 H+ [cytosol] + Ubiquinone-8 [cytosol] + Formate [periplasm] → Ubiquinol-8 [cytosol] + CO2 [periplasm] + H+ [periplasm] | several | - | (fdxH [WP_025330239_1] and SALWKB2_RS03170 [WP_025330240_1]) or (SALWKB2_RS03170 [WP_025330240_1] and fdnG [WP_080690436_1]) or (fdxH [WP_025330239_1] and SALWKB2_RS03170 [WP_025330240_1] and fdnG [WP_080690436_1]) | -
FDH4pp_1: Formate dehydrogenase (quinone-8) (periplasm) | 2 H+ [cytosol] + Ubiquinone-8 [cytosol] + Formate [periplasm] → CO2 [cytosol] + Ubiquinol-8 [cytosol] + H+ [periplasm] | several | 1.2.2.1 | fdxH [WP_025330239_1] and SALWKB2_RS03170 [WP_025330240_1] and fdnG [WP_080690436_1] | -
GLCDe: Glucose dehydrogenase (ubiquinone-8 as acceptor) | Ubiquinone-8 [cytosol] + D-Glucose [extracellular space] + H2O [extracellular space] → Ubiquinol-8 [cytosol] + D-Gluconate [extracellular space] + H+ [extracellular space] | several | - | SALWKB2_RS00315 [WP_025329713_1] | -
GLCDpp: Glucose dehydrogenase (ubiquinone-8 as acceptor) (periplasm) | Ubiquinone-8 [cytosol] + D-Glucose [periplasm] + H2O [periplasm] → Ubiquinol-8 [cytosol] + D-Gluconate [periplasm] + H+ [periplasm] | several | - | SALWKB2_RS00315 [WP_025329713_1] | -
HYD3: Hydrogenase (Demethylmenaquinone-8: 2 protons) | 2-Demethylmenaquinone 8 [cytosol] + 2 H+ [cytosol] + H2 [cytosol] → 2-Demethylmenaquinol 8 [cytosol] + 2 H+ [extracellular space] | several | 1.18.99.1 | - | -
LDH_D2: D-lactate dehydrogenase | D-Lactate + Ubiquinone-8 → Pyruvate + Ubiquinol-8 | cytosol | - | dld [WP_025331741_1] | -
POX: Pyruvate oxidase | H2O + Pyruvate + Ubiquinone-8 → Acetate + CO2 + Ubiquinol-8 | cytosol | - | SALWKB2_RS03820 [WP_025330361_1] | -
L_LACD2: L-Lactate dehydrogenase (ubiquinone) | L-Lactate + Ubiquinone-8 → Pyruvate + Ubiquinol-8 | cytosol | 1.1.2.3 | SALWKB2_RS01630 [WP_025329950_1] | -
NADTRHD: NAD transhydrogenase | Nicotinamide adenine dinucleotide + Nicotinamide adenine dinucleotide phosphate - reduced → Nicotinamide adenine dinucleotide - reduced + Nicotinamide adenine dinucleotide phosphate | cytosol | 1.6.1.3 | pntB [WP_025331176_1] and SALWKB2_RS08125 [WP_025331177_1] | -
NO3R1: Nitrate reductase (Ubiquinol-8) | 2 H+ [cytosol] + Nitrate [cytosol] + Ubiquinol-8 [cytosol] → H2O [cytosol] + Nitrite [cytosol] + Ubiquinone-8 [cytosol] + 2 H+ [extracellular space] | several | - | SALWKB2_RS04540 [WP_025330497_1] and narH [WP_025330498_1] and narJ [WP_025330499_1] and narI [WP_025330500_1] | -
NO3R1pp: Nitrate reductase (Ubiquinol-8) (periplasm) | 2 H+ [cytosol] + Nitrate [cytosol] + Ubiquinol-8 [cytosol] → H2O [cytosol] + Nitrite [cytosol] + Ubiquinone-8 [cytosol] + 2 H+ [periplasm] | several | - | SALWKB2_RS04540 [WP_025330497_1] and narH [WP_025330498_1] and narJ [WP_025330499_1] and narI [WP_025330500_1] | -
SUCD4: Succinate dehyrdogenase | Flavin adenine dinucleotide reduced + Ubiquinone-8 → Flavin adenine dinucleotide oxidized + Ubiquinol-8 | cytosol | - | SALWKB2_RS06580 [WP_025330883_1] and sdhD [WP_025330885_1] and sdhC [WP_025330886_1] and sdhA [WP_037395298_1] | -
SUCDi: Succinate dehydrogenase (irreversible) | Ubiquinone-8 + Succinate → Fumarate + Ubiquinol-8 | cytosol | - | SALWKB2_RS06580 [WP_025330883_1] and sdhD [WP_025330885_1] and sdhC [WP_025330886_1] and sdhA [WP_037395298_1] | -
THD2: NAD(P) transhydrogenase | Nicotinamide adenine dinucleotide - reduced [cytosol] + Nicotinamide adenine dinucleotide phosphate [cytosol] + 2 H+ [extracellular space] → 2 H+ [cytosol] + Nicotinamide adenine dinucleotide [cytosol] + Nicotinamide adenine dinucleotide phosphate - reduced [cytosol] | several | 1.6.1.1 | pntB [WP_025331176_1] and SALWKB2_RS08125 [WP_025331177_1] | -
THD2pp: NAD(P) transhydrogenase (periplasm) | Nicotinamide adenine dinucleotide - reduced [cytosol] + Nicotinamide adenine dinucleotide phosphate [cytosol] + 2 H+ [periplasm] → 2 H+ [cytosol] + Nicotinamide adenine dinucleotide [cytosol] + Nicotinamide adenine dinucleotide phosphate - reduced [cytosol] | several | 1.6.1.1 | pntB [WP_025331176_1] and SALWKB2_RS08125 [WP_025331177_1] | -
TRDR: Thioredoxin reductase (NADPH) | H+ + Nicotinamide adenine dinucleotide phosphate - reduced + Oxidized thioredoxin → Nicotinamide adenine dinucleotide phosphate + Reduced thioredoxin | cytosol | 1.8.1.9 | trxB [WP_025330839_1] or ahpF [WP_025331057_1] or (trxA [WP_025330820_1] and trxB [WP_025330839_1]) | -
CYTBD2pp: Cytochrome oxidase bd (menaquinol-8: 2 protons) (periplasm) | 2 H+ [cytosol] + Menaquinol 8 [cytosol] + 0.5 O2 [cytosol] → H2O [cytosol] + Menaquinone 8 [cytosol] + 2 H+ [periplasm] | several | - | SALWKB2_RS03345 [WP_025330272_1] and cydB [WP_025330273_1] | -
FDH3: Formate Dehydrogenase (menaquinone-8: 2 protons) | Formate [cytosol] + 3 H+ [cytosol] + Menaquinone 8 [cytosol] → CO2 [cytosol] + Menaquinol 8 [cytosol] + 2 H+ [extracellular space] | several | 1.2.2.1 | fdxH [WP_025330239_1] and SALWKB2_RS03170 [WP_025330240_1] and fdnG [WP_080690436_1] | -
NO3R2: Nitrate reductase (Menaquinol-8) | 2 H+ [cytosol] + Menaquinol 8 [cytosol] + Nitrate [cytosol] → H2O [cytosol] + Menaquinone 8 [cytosol] + Nitrite [cytosol] + 2 H+ [extracellular space] | several | - | SALWKB2_RS04540 [WP_025330497_1] and narH [WP_025330498_1] and narJ [WP_025330499_1] and narI [WP_025330500_1] | -
FDH5pp: Formate Dehydrogenase (menaquinone-8) (periplasm) | 2 H+ [cytosol] + Menaquinone 8 [cytosol] + Formate [periplasm] → Menaquinol 8 [cytosol] + CO2 [periplasm] + H+ [periplasm] | several | - | (fdxH [WP_025330239_1] and SALWKB2_RS03170 [WP_025330240_1]) or (fdxH [WP_025330239_1] and SALWKB2_RS03170 [WP_025330240_1] and fdnG [WP_080690436_1]) | -
NO3R2pp: Nitrate reductase (Menaquinol-8) (periplasm) | 2 H+ [cytosol] + Menaquinol 8 [cytosol] + Nitrate [cytosol] → H2O [cytosol] + Menaquinone 8 [cytosol] + Nitrite [cytosol] + 2 H+ [periplasm] | several | - | SALWKB2_RS04540 [WP_025330497_1] and narH [WP_025330498_1] and narJ [WP_025330499_1] and narI [WP_025330500_1] | -
FDH5pp_1: Formate Dehydrogenase (menaquinone-8) (periplasm) | 2 H+ [cytosol] + Menaquinone 8 [cytosol] + Formate [periplasm] → CO2 [cytosol] + Menaquinol 8 [cytosol] + H+ [periplasm] | several | 1.2.2.1 | fdxH [WP_025330239_1] and SALWKB2_RS03170 [WP_025330240_1] and fdnG [WP_080690436_1] | -
L_LACD3: L-Lactate dehydrogenase (menaquinone) | L-Lactate + Menaquinone 8 → Menaquinol 8 + Pyruvate | cytosol | 1.1.2.3 | SALWKB2_RS01630 [WP_025329950_1] | -
NADH10: NADH dehydrogenase (menaquinone-8 & 0 protons) | H+ + Menaquinone 8 + Nicotinamide adenine dinucleotide - reduced → Menaquinol 8 + Nicotinamide adenine dinucleotide | cytosol | - | wrbA [WP_025330910_1] | -
NADPHQR3: NADPH Quinone Reductase (Menaquinone-8) | H+ + Menaquinone 8 + Nicotinamide adenine dinucleotide phosphate - reduced → Menaquinol 8 + Nicotinamide adenine dinucleotide phosphate | cytosol | - | wrbA [WP_025330910_1] | -

Genes: SALWKB2_RS10435, atpD, atpG, atpA, SALWKB2_RS10455, SALWKB2_RS10460, atpE, atpB, SALWKB2_RS03345, cydB, cyoD, SALWKB2_RS04070, cyoB, cyoA, fdxH, SALWKB2_RS03170, fdnG, SALWKB2_RS00315, dld, SALWKB2_RS01630, wrbA, pntB, SALWKB2_RS08125, SALWKB2_RS04540, narH, narJ, narI, SALWKB2_RS03820, SALWKB2_RS06580, sdhD, sdhC, sdhA, trxB, ahpF, trxA